Glucosinolate biosynthesis in Chlamydia trachomatis K/SotonK1
Subsystem of Path2Models BMID000000142382, a genome-scale metabolic model of Chlamydia trachomatis K/SotonK1. It holds 3 reactions and 1 gene.
The model assigns no subsystems; reactions are grouped by the KEGG pathway of their KEGG reaction, so a group may be only a fragment of its pathway. Arrows are two-way because the pipeline did not curate directions.

- 4-methyl-2-oxopentanoate + L-glutamate <-> L-leucine zwitterion + 2-oxoglutarate in the intracellular. L-Leucine:2-oxoglutarate aminotransferase (EC 2.6.1.42, 2.6.1.6, 2.6.1.67), encoded by SOTONK1_00826. KEGG R01090.
- 3-methyl-2-oxobutanoate + L-glutamate <-> L-valine zwitterion + 2-oxoglutarate in the intracellular. L-Valine:2-oxoglutarate aminotransferase (EC 2.6.1.42, 2.6.1.6), encoded by SOTONK1_00826. KEGG R01214.
- 2-oxoglutarate + L-isoleucine zwitterion <-> (S)-3-methyl-2-oxovalerate + L-glutamate in the intracellular. L-Isoleucine:2-oxoglutarate aminotransferase (EC 2.6.1.42, 2.6.1.67), encoded by SOTONK1_00826. KEGG R02199.